SRR9220252.asm1 (Gibbons-Lab/2021_microbiome_course_data): Threonine and Lysine Metabolism
Organism: an organism or community that the file does not name
16 reactions and 20 genes.
The model file names no subsystems; reactions are grouped by the subsystem or pathway that their identifiers have in BiGG, VMH, KEGG or MetaCyc, so a group may be only a fragment of its pathway.

1. Aspartate kinase, EC 2.7.2.4
   L-Aspartate + ATP <-> 4-Phospho-L-aspartate + ADP  (cytosol)
   Genes: k141_59_48 or k141_73_41
   Rhea 23776, 23777; KEGG R00480; MetaNetX MNXR96085

2. Aspartate-semialdehyde dehydrogenase, EC 1.2.1.11
   L-Aspartate 4-semialdehyde + NADP+ + Phosphate <-> 4-Phospho-L-aspartate + H+ + NADPH  (cytosol)
   Genes: k141_59_50
   Rhea 24284, 24285; KEGG R02291; MetaNetX MNXR96039

3. L-allo-threonine dehydrogenase, EC 1.1.1.381
   L-Allo-threonine + NADP+ <-> L-2-Amino-3-oxobutanoate + H+ + NADPH  (cytosol)
   Rhea 30055, 30056; KEGG R10851; MetaNetX MNXR96121

4. Homoserine dehydrogenase (NADPH), EC 1.1.1.3
   L-Homoserine + NADP+ <-> L-Aspartate 4-semialdehyde + H+ + NADPH  (cytosol)
   Genes: k141_45_33 or k141_59_48
   Rhea 15761, 15762; KEGG R01775; MetaNetX MNXR100734

5. Dihydrodipicolinate synthase
   L-Aspartate 4-semialdehyde + Pyruvate -> 2,3-Dihydrodipicolinate + 2 H2O + H+  (cytosol)
   Genes: k141_73_22
   Rhea 14845, 14846; MetaNetX MNXR125801

6. Dihydrodipicolinate reductase (NADPH), EC 1.3.1.26
   2,3-Dihydrodipicolinate + H+ + NADPH -> NADP+ + 2,3,4,5-Tetrahydrodipicolinate  (cytosol)
   Genes: k141_73_23
   MetaNetX MNXR134418

7. Tetrahydrodipicolinate succinylase, EC 2.3.1.117
   H2O + Succinyl-CoA + 2,3,4,5-Tetrahydrodipicolinate -> CoA + N-Succinyl-2-L-amino-6-oxoheptanedioate  (cytosol)
   Genes: k141_26_5 or k141_74_87
   Rhea 17325, 17326; KEGG R04365; MetaNetX MNXR104806

8. Succinyldiaminopimelate transaminase, EC 2.6.1.17
   2-Oxoglutarate + N-Succinyl-LL-2,6-diaminoheptanedioate <-> L-Glutamate + N-Succinyl-2-L-amino-6-oxoheptanedioate  (cytosol)
   Genes: k141_11_21 or k141_37_46 or k141_74_68 or k141_78_5
   Rhea 11960, 11961; KEGG R04475; MetaNetX MNXR104301

9. Homoserine kinase, EC 2.7.1.39
   ATP + L-Homoserine -> ADP + H+ + O-Phospho-L-homoserine  (cytosol)
   Genes: k141_45_34
   Rhea 13985, 13986; KEGG R01771; MetaNetX MNXR100737

10. Threonine synthase, EC 4.2.3.1
   H2O + O-Phospho-L-homoserine -> Phosphate + L-Threonine  (cytosol)
   Genes: k141_74_38
   Rhea 10840, 10841; KEGG R01466; MetaNetX MNXR104846

11. Threonine aldolase, EC 4.1.2.48, 4.1.2.5
   L-Threonine -> Acetaldehyde + Glycine  (cytosol)
   Genes: k141_74_108 or k141_74_37
   Rhea 19625, 19626; KEGG R00751; MetaNetX MNXR104833

12. Succinyl-diaminopimelate desuccinylase, EC 3.5.1.18
   H2O + N-Succinyl-LL-2,6-diaminoheptanedioate -> LL-2,6-Diaminoheptanedioate + Succinate  (cytosol)
   Genes: k141_45_41
   Rhea 22608, 22609; KEGG R02734; MetaNetX MNXR104300

13. Diaminopimelate epimerase, EC 5.1.1.7
   LL-2,6-Diaminoheptanedioate <-> Meso-2,6-Diaminoheptanedioate  (cytosol)
   Genes: k141_10_48
   Rhea 15393, 15394; KEGG R02735; MetaNetX MNXR97143

14. Diaminopimelate decarboxylase, EC 4.1.1.20
   Meso-2,6-Diaminoheptanedioate + H+ -> CO2 + L-Lysine  (cytosol)
   Genes: k141_45_32
   Rhea 15101, 15102; KEGG R00451; MetaNetX MNXR97141

15. Lysine decarboxylase, EC 4.1.1.18
   H+ + L-Lysine -> 1,5-Diaminopentane + CO2  (cytosol)
   Genes: k141_38_44
   Rhea 22352, 22353; KEGG R00462; MetaNetX MNXR101256

16. L-allo-Threonine Aldolase
   L-Allo-threonine -> Acetaldehyde + Glycine  (cytosol)
   Genes: k141_74_37

Genes: k141_59_50, k141_59_48, k141_73_41, k141_45_32, k141_10_48, k141_73_23, k141_73_22, k141_45_33, k141_45_34, k141_38_44, k141_45_41, k141_11_21, k141_37_46, k141_74_68, k141_78_5, k141_26_5, k141_74_87, k141_74_108, k141_74_37, k141_74_38